Lysine degradation - Francisella tularensis subsp. holarctica OSU18
KEGG pathway fth00310
Organism: Francisella tularensis subsp. holarctica OSU18 (Prokaryotes > Bacteria > other Gammaproteobacteria > Francisella)
Genes are placed on KEGG's reference pathway by orthology. The organism may not use every step.
Class: Metabolism > Amino acid metabolism

## Reactions
[Dihydrolipoyllysine-residue succinyltransferase] S-glutaryldihydrolipoyllysine => Glutaryl-CoA. Glutaryl-CoA + Enzyme N6-(dihydrolipoyl)lysine <=> CoA + [Dihydrolipoyllysine-residue succinyltransferase] S-glutaryldihydrolipoyllysine (R02571, EC 2.3.1.61). Catalysed by 2-oxoglutarate dehydrogenase E2 component (dihydrolipoamide succinyltransferase): sucB (FTH_1719).
Enzyme N6-(dihydrolipoyl)lysine => Enzyme N6-(lipoyl)lysine. Enzyme N6-(dihydrolipoyl)lysine + NAD+ <=> Enzyme N6-(lipoyl)lysine + NADH + H+ (R07618, EC 1.8.1.4). Catalysed by dihydrolipoyl dehydrogenase: lpd (FTH_0312).
L-Lysine => Cadaverine. L-Lysine <=> Cadaverine + CO2 (R00462, EC 4.1.1.18). Catalysed by lysine decarboxylase: cadA (FTH_0474).
